Biosynthesis of secondary metabolites - Mycoplasmoides gallisepticum F
KEGG pathway mgf01110
Organism: Mycoplasmoides gallisepticum F (Prokaryotes > Bacteria > Mycoplasmatota > Mycoplasmoides)
The steps and any description are KEGG's general ones. This genome's genes are matched to them by orthology.
Class: Pathway map

[C5 isoprenoid biosynthesis, non-mevalonate pathway (module M00096, partly present)]
Step 1: D-Glyceraldehyde 3-phosphate + Pyruvate <=> 1-Deoxy-D-xylulose 5-phosphate. Pyruvate + D-Glyceraldehyde 3-phosphate <=> 1-Deoxy-D-xylulose 5-phosphate + CO2 (R05636, EC 2.2.1.7). Catalysed by 1-deoxy-D-xylulose-5-phosphate synthase: MGF_3454.
Step 2: 1-Deoxy-D-xylulose 5-phosphate <=> 2-C-Methyl-D-erythritol 4-phosphate. 2-C-Methyl-D-erythritol 4-phosphate + NADP+ <=> 1-Deoxy-D-xylulose 5-phosphate + NADPH + H+ (R05688, EC 1.1.1.267). Catalysed by 1-deoxy-D-xylulose-5-phosphate reductoisomerase: dxr (MGF_0665).
Step 3: 2-C-Methyl-D-erythritol 4-phosphate <=> 4-(Cytidine 5'-diphospho)-2-C-methyl-D-erythritol. Reaction R05633. No gene is listed for this step.
Step 4: 4-(Cytidine 5'-diphospho)-2-C-methyl-D-erythritol <=> 2-Phospho-4-(cytidine 5'-diphospho)-2-C-methyl-D-erythritol. 4-(Cytidine 5'-diphospho)-2-C-methyl-D-erythritol + ATP <=> 2-Phospho-4-(cytidine 5'-diphospho)-2-C-methyl-D-erythritol + ADP (R05634, EC 2.7.1.148). Catalysed by 4-diphosphocytidyl-2-C-methyl-D-erythritol kinase: ispE (MGF_0062).
Step 5: 2-Phospho-4-(cytidine 5'-diphospho)-2-C-methyl-D-erythritol <=> 2-C-Methyl-D-erythritol 2,4-cyclodiphosphate. 2-Phospho-4-(cytidine 5'-diphospho)-2-C-methyl-D-erythritol <=> 2-C-Methyl-D-erythritol 2,4-cyclodiphosphate + CMP (R05637, EC 4.6.1.12). Catalysed by 2-C-methyl-D-erythritol 2,4-cyclodiphosphate synthase: ispF (MGF_0172).
Step 6: 2-C-Methyl-D-erythritol 2,4-cyclodiphosphate <=> 1-Hydroxy-2-methyl-2-butenyl 4-diphosphate. 2-C-Methyl-D-erythritol 2,4-cyclodiphosphate + 2 Reduced ferredoxin <=> 1-Hydroxy-2-methyl-2-butenyl 4-diphosphate + H2O + 2 Oxidized ferredoxin (R08689, EC 1.17.7.1). Catalysed by (E)-4-hydroxy-3-methylbut-2-enyl-diphosphate synthase: ispG (MGF_3962). Alternatively: 1-Hydroxy-2-methyl-2-butenyl 4-diphosphate + H2O + Oxidized flavodoxin <=> 2-C-Methyl-D-erythritol 2,4-cyclodiphosphate + Reduced flavodoxin (R10859, EC 1.17.7.3). Catalysed by (E)-4-hydroxy-3-methylbut-2-enyl-diphosphate synthase: ispG.
Step 7: 1-Hydroxy-2-methyl-2-butenyl 4-diphosphate <=> Isopentenyl diphosphate. Reaction R05884. No gene is listed for this step.
Step 8: Isopentenyl diphosphate <=> Dimethylallyl diphosphate. Reaction R01123. No gene is listed for this step.

[Further reactions]
  L-Glutamate <=> L-Glutamyl-tRNA(Glu). tRNA(Glu) + L-Glutamate + ATP <=> L-Glutamyl-tRNA(Glu) + Diphosphate + AMP (R05578, EC 6.1.1.17, 6.1.1.24). Catalysed by glutamyl-tRNA synthetase: gltX (MGF_5602).
  Glycine <=> L-Serine. 5,10-Methylenetetrahydrofolate + Glycine + H2O <=> Tetrahydrofolate + L-Serine (R00945, EC 2.1.2.1). Catalysed by glycine hydroxymethyltransferase: glyA (MGF_4004).
  Glycine <=> Ammonia. Glycine + Tetrahydrofolate + NAD+ <=> 5,10-Methylenetetrahydrofolate + Ammonia + CO2 + NADH + H+ (R01221, EC 1.4.1.27). Catalysed by dihydrolipoyl dehydrogenase: lpd (MGF_2598).
  5-Amino-6-(5'-phospho-D-ribitylamino)uracil <=> 5-Amino-6-(1-D-ribitylamino)uracil. 5-Amino-6-(5'-phospho-D-ribitylamino)uracil + H2O <=> 5-Amino-6-(1-D-ribitylamino)uracil + Orthophosphate (R07280, EC 3.1.3.104). Catalysed by 5-amino-6-(5-phospho-D-ribitylamino)uracil phosphatase: MGF_1879, MGF_2020.
  D-Fructose 6-phosphate <=> D-Mannose 6-phosphate. D-Mannose 6-phosphate <=> D-Fructose 6-phosphate (R00772, EC 5.3.1.8). Catalysed by mannose-6-phosphate isomerase: manA (MGF_5173).
  D-Mannose 6-phosphate <=> D-Mannose 1-phosphate (R01818, EC 5.4.2.8). Catalysed by phosphomannomutase: cpsG (MGF_1601).
  Anthraniloyl-CoA <=> 2-Methylquinolin-4-ol. Anthraniloyl-CoA + 2 Malonyl-CoA <=> 2-Methylquinolin-4-ol + 3 CO2 + 3 CoA (R12049, EC 2.3.1.-). Catalysed by acyl carrier protein: acpP (MGF_4449).
  L-Methionine <=> S-Adenosyl-L-methionine. Orthophosphate + Diphosphate + S-Adenosyl-L-methionine <=> ATP + L-Methionine + H2O (R00177, EC 2.5.1.6). Catalysed by S-adenosylmethionine synthetase: metK (MGF_2728).
  Acetaldehyde <=> Acetate. Acetaldehyde + NAD+ + H2O <=> Acetate + NADH + H+ (R00710, EC 1.2.1.3). Catalysed by aldehyde dehydrogenase (NAD+): MGF_5586.
  Pyruvate <=> Phosphoenolpyruvate. ATP + Pyruvate <=> ADP + Phosphoenolpyruvate (R00200, EC 2.7.1.40). Catalysed by pyruvate kinase: pykF (MGF_2614).
  Pyruvate <=> Acetyl-CoA. Pyruvate + CoA + NAD+ <=> Acetyl-CoA + CO2 + NADH + H+ (R00209, EC 1.2.1.104). Catalysed by pyruvate dehydrogenase E1 component subunit alpha: acoA (MGF_2578); pyruvate dehydrogenase E1 component subunit beta: acoB (MGF_2585); dihydrolipoyl dehydrogenase: lpd; pyruvate dehydrogenase E2 component (dihydrolipoyllysine-residue acetyltransferase): aceF (MGF_2592).
  Dimethylallyl diphosphate <=> tRNA containing 6-isopentenyladenosine. Dimethylallyl diphosphate + tRNA adenine <=> Diphosphate + tRNA containing 6-isopentenyladenosine (R01122, EC 2.5.1.75). Catalysed by tRNA dimethylallyltransferase: miaA (MGF_1207).
  2-Oxoglutarate <=> Succinyl-CoA. 2-Oxoglutarate + CoA + NAD+ <=> Succinyl-CoA + CO2 + NADH + H+ (R08549, EC 1.2.1.105). Catalysed by dihydrolipoyl dehydrogenase: lpd.
  Heme <=> Biliverdin-IX-delta. Heme + 3 Reduced acceptor + 3 Oxygen <=> Biliverdin-IX-delta + CO + Fe2+ + 3 Acceptor + 3 H2O (R11816, EC 1.14.99.58). Catalysed by heme oxygenase (biliverdin-IX-beta and delta-forming): MGF_0563.
  3-Phospho-D-glycerate <=> 3-Phospho-D-glyceroyl phosphate. ATP + 3-Phospho-D-glycerate <=> ADP + 3-Phospho-D-glyceroyl phosphate (R01512, EC 2.7.2.3). Catalysed by phosphoglycerate kinase: pgk (MGF_3862).
  2-Phospho-D-glycerate <=> Phosphoenolpyruvate. 2-Phospho-D-glycerate <=> Phosphoenolpyruvate + H2O (R00658, EC 4.2.1.11). Catalysed by enolase 1/2/3: eno (MGF_2383).
  2-Phospho-D-glycerate <=> 3-Phospho-D-glycerate (R01518, EC 5.4.2.12). Catalysed by 2,3-bisphosphoglycerate-independent phosphoglycerate mutase: gpmI (MGF_1617).
  ATP + Glycerol <=> ADP + sn-Glycerol 3-phosphate (R00847, EC 2.7.1.30). Catalysed by glycerol kinase: glpK (MGF_0094).
  Links D-Glyceraldehyde and D-Glycerate. D-Glyceraldehyde + NAD+ + H2O <=> D-Glycerate + NADH + H+ (R01752, EC 1.2.1.3). Catalysed by aldehyde dehydrogenase (NAD+): MGF_5586.
  Phosphatidate <=> CDP-diacylglycerol. CTP + Phosphatidate <=> Diphosphate + CDP-diacylglycerol (R01799, EC 2.7.7.41). Catalysed by phosphatidate cytidylyltransferase: cdsA (MGF_0658).
  Phosphatidate <=> 1-Acyl-sn-glycerol 3-phosphate. Phosphatidate + CoA <=> 1-Acyl-sn-glycerol 3-phosphate + Acyl-CoA (R02241, EC 2.3.1.51). Catalysed by 1-acyl-sn-glycerol-3-phosphate acyltransferase: plsC (MGF_3101).
  sn-Glycerol 3-phosphate <=> Glycerone phosphate. sn-Glycerol 3-phosphate + NAD+ <=> Glycerone phosphate + NADH + H+ (R00842, EC 1.1.1.94). Catalysed by glycerol-3-phosphate dehydrogenase (NAD(P)+): gpsA (MGF_4048).
  sn-Glycerol 3-phosphate <=> Glycerone phosphate. sn-Glycerol 3-phosphate + NADP+ <=> Glycerone phosphate + NADPH + H+ (R00844, EC 1.1.1.94). Catalysed by glycerol-3-phosphate dehydrogenase (NAD(P)+): gpsA.
  sn-Glycerol 3-phosphate <=> Glycerone phosphate. sn-Glycerol 3-phosphate + FAD <=> Glycerone phosphate + FADH2 (R00848, EC 1.1.5.3). Catalysed by glycerol-3-phosphate dehydrogenase: glpO (MGF_0099).
  sn-Glycerol 3-phosphate <=> 1-Acyl-sn-glycerol 3-phosphate. Acyl phosphate + sn-Glycerol 3-phosphate <=> 1-Acyl-sn-glycerol 3-phosphate + Orthophosphate (R12241, EC 2.3.1.275). Catalysed by acyl phosphate:glycerol-3-phosphate acyltransferase: MGF_3221.
  D-Ribulose 5-phosphate <=> D-Xylulose 5-phosphate (R01529, EC 5.1.3.1). Catalysed by ribulose-phosphate 3-epimerase: rpe (MGF_4976).
  D-Fructose 6-phosphate <=> D-Fructose 1,6-bisphosphate. ATP + D-Fructose 6-phosphate <=> ADP + D-Fructose 1,6-bisphosphate (R00756, EC 2.7.1.11). Catalysed by 6-phosphofructokinase 1: pfkA (MGF_2611).
  D-Fructose 1,6-bisphosphate <=> Glycerone phosphate + D-Glyceraldehyde 3-phosphate (R01068, EC 4.1.2.13). Catalysed by fructose-bisphosphate aldolase, class II: fba (MGF_5131).
  D-Glyceraldehyde 3-phosphate <=> Glycerone phosphate (R01015, EC 5.3.1.1). Catalysed by triosephosphate isomerase (TIM): tpiA (MGF_1611).
  D-Glyceraldehyde 3-phosphate <=> 3-Phospho-D-glyceroyl phosphate. D-Glyceraldehyde 3-phosphate + Orthophosphate + NAD+ <=> 3-Phospho-D-glyceroyl phosphate + NADH + H+ (R01061, EC 1.2.1.12). Catalysed by glyceraldehyde 3-phosphate dehydrogenase (phosphorylating): MGF_1732, gapd (MGF_3868).
  D-Glyceraldehyde 3-phosphate + D-Fructose 6-phosphate <=> D-Erythrose 4-phosphate + D-Xylulose 5-phosphate. D-Fructose 6-phosphate + D-Glyceraldehyde 3-phosphate <=> D-Erythrose 4-phosphate + D-Xylulose 5-phosphate (R01067, EC 2.2.1.1). Catalysed by transketolase: tktA_1 (MGF_0202), tktA_2 (MGF_1673).
  D-Glyceraldehyde 3-phosphate + Sedoheptulose 7-phosphate <=> D-Xylulose 5-phosphate + D-Ribose 5-phosphate. Sedoheptulose 7-phosphate + D-Glyceraldehyde 3-phosphate <=> D-Ribose 5-phosphate + D-Xylulose 5-phosphate (R01641, EC 2.2.1.1). Catalysed by transketolase: tktA_1, tktA_2.
  D-Ribose 5-phosphate <=> 5-Phospho-alpha-D-ribose 1-diphosphate. ATP + D-Ribose 5-phosphate <=> AMP + 5-Phospho-alpha-D-ribose 1-diphosphate (R01049, EC 2.7.6.1). Catalysed by ribose-phosphate pyrophosphokinase: prsA (MGF_1651).
  D-Ribose 5-phosphate <=> D-Ribulose 5-phosphate (R01056, EC 5.3.1.6). Catalysed by ribose 5-phosphate isomerase B: rpiB (MGF_1032).
  2-Oxoadipate <=> Glutaryl-CoA. 2-Oxoadipate + CoA + NAD+ <=> Glutaryl-CoA + CO2 + NADH + H+ (R01933, EC 1.2.1.-). Catalysed by dihydrolipoyl dehydrogenase: lpd.
  L-Arginine <=> L-Citrulline. L-Arginine + H2O <=> L-Citrulline + Ammonia (R00552, EC 3.5.3.6). Catalysed by arginine deiminase: arcA_2 (MGF_2849).
  alpha-D-Glucose 6-phosphate <=> beta-D-Glucose 6-phosphate (R02739, EC 5.3.1.9). Catalysed by glucose-6-phosphate isomerase: pgi (MGF_4982).
  alpha-D-Glucose 6-phosphate <=> beta-D-Fructose 6-phosphate (R02740, EC 5.3.1.9). Catalysed by glucose-6-phosphate isomerase: pgi.
  alpha-D-Glucose 6-phosphate <=> D-Fructose 6-phosphate (R13199, EC 5.3.1.9). Catalysed by glucose-6-phosphate isomerase: pgi.
  D-Glucose 6-phosphate <=> D-Fructose 6-phosphate (R00771, EC 5.3.1.9). Catalysed by glucose-6-phosphate isomerase: pgi.
  Starch <=> D-Glucose 1-phosphate. Starch + Orthophosphate <=> Amylose + D-Glucose 1-phosphate (R02111, EC 2.4.1.1). Catalysed by pullulanase: pulA (MGF_3537).
  Starch <=> Maltose + Dextrin. Starch <=> Dextrin + Maltose (R02112, EC 3.2.1.1). Catalysed by alpha-amylase: MGF_3519.
  Maltodextrin <=> Maltose. Maltodextrin + H2O <=> Maltose (R11262, EC 3.2.1.1). Catalysed by alpha-amylase: MGF_3519.
  Aminofructose 6-phosphate <=> Iminoerythrose 4-phosphate. Aminofructose 6-phosphate + D-Ribose 5-phosphate <=> Iminoerythrose 4-phosphate + Sedoheptulose 7-phosphate (R06590, EC 2.2.1.1). Catalysed by transketolase: tktA_1, tktA_2.
  AMP <=> ADP. ATP + AMP <=> 2 ADP (R00127, EC 2.7.4.3). Catalysed by adenylate kinase: adk (MGF_0467).
  Xanthosine 5'-phosphate <=> Xanthine. Xanthosine 5'-phosphate + Diphosphate <=> Xanthine + 5-Phospho-alpha-D-ribose 1-diphosphate (R02142, EC 2.4.2.8). Catalysed by hypoxanthine phosphoribosyltransferase: hpt (MGF_0175).
  Xanthosine <=> Xanthine. Xanthosine + Orthophosphate <=> Xanthine + alpha-D-Ribose 1-phosphate (R02297, EC 2.4.2.1). Catalysed by purine-nucleoside phosphorylase: deoD (MGF_1584).
  L-Asparagine <=> L-Aspartate. ATP + L-Aspartate + Ammonia <=> AMP + Diphosphate + L-Asparagine (R00483, EC 6.3.1.1). Catalysed by aspartate--ammonia ligase: asnA (MGF_4871).
  (S)-Lactate <=> Pyruvate. (S)-Lactate + NAD+ <=> Pyruvate + NADH + H+ (R00703, EC 1.1.1.27). Catalysed by L-lactate dehydrogenase: ldh (MGF_0480).
  Apo-[acyl-carrier protein] <=> Acyl-carrier protein. CoA + Apo-[acyl-carrier protein] <=> Adenosine 3',5'-bisphosphate + Acyl-carrier protein (R01625, EC 2.7.8.7). Catalysed by holo-[acyl-carrier protein] synthase: acpS (MGF_3098).
  Enzyme N6-(dihydrolipoyl)lysine + NAD+ <=> Enzyme N6-(lipoyl)lysine + NADH + H+ (R07618, EC 1.8.1.4). Catalysed by dihydrolipoyl dehydrogenase: lpd.

[Other genes on the map]
  plsX (MGF_2500): Fatty acid/phospholipid synthesis protein PlsX [K03621; EC 2.3.1.274]
